Cardiolipin Biosynthesis CL(12:0/a-13:0/15:0/i-22:0) (SMP0191704)

Organism: Homo sapiens
Category: Metabolite Pathway / Metabolic

Summary
Cardiolipin (CL) is an important component of the inner mitochondrial membrane where it constitutes about 20% of the total lipid composition. It is essential for the optimal function of numerous enzymes that are involved in mitochondrial energy metabolism (Wikipedia). Cardiolipin biosynthesis occurs mainly in the mitochondria, but there also exists an alternative synthesis route for CDP-diacylglycerol that takes place in the endoplasmic reticulum. This second route may supplement this pathway. All membrane-localized enzymes are coloured dark green in the image. First, dihydroxyacetone phosphate (or glycerone phosphate) from glycolysis is used by the cytosolic enzyme glycerol-3-phosphate dehydrogenase [NAD(+)] to synthesize sn-glycerol 3-phosphate. Second, the mitochondrial outer membrane enzyme glycerol-3-phosphate acyltransferase esterifies an acyl-group to the sn-1 position of sn-glycerol 3-phosphate to form 1-acyl-sn-glycerol 3-phosphate (lysophosphatidic acid or LPA). Third, the enzyme 1-acyl-sn-glycerol-3-phosphate acyltransferase converts LPA into phosphatidic acid (PA or 1,2-diacyl-sn-glycerol 3-phosphate) by esterifying an acyl-group to the sn-2 position of the glycerol backbone. PA is then transferred to the inner mitochondrial membrane to continue cardiolipin synthesis. Fourth, magnesium-dependent phosphatidate cytidylyltransferase catalyzes the conversion of PA into CDP-diacylglycerol. Fifth, CDP-diacylglycerol--glycerol-3-phosphate 3-phosphatidyltransferase synthesizes phosphatidylglycerophosphate (PGP). Sixth, phosphatidylglycerophosphatase and protein-tyrosine phosphatase dephosphorylates PGP to form phosphatidylglycerol (PG). Last, cardiolipin synthase catalyzes the synthesis of cardiolipin by transferring a phosphatidyl group from a second CDP-diacylglycerol to PG. It requires a divalent metal cation cofactor.

Proteins
Glycerol-3-phosphate dehydrogenase [NAD(+)], cytoplasmic (GPD1, P21695); 1-Acyl-sn-glycerol-3-phosphate acyltransferase epsilon (AGPAT5, Q9NUQ2); Phosphatidate cytidylyltransferase 2 (CDS2, O95674); CDP-diacylglycerol--glycerol-3-phosphate 3-phosphatidyltransferase, mitochondrial (PGS1, Q32NB8); Phosphatidylglycerophosphatase and protein-tyrosine phosphatase 1 (PTPMT1, Q8WUK0); Cardiolipin synthase (CRLS1, Q9UJA2); Glycerol-3-phosphate acyltransferase

Genes in the diagram
GPAM

Metabolites
Anteisotridecanoyl-CoA; Coenzyme A; Cytidine monophosphate; Cytidine triphosphate; Dihydroxyacetone phosphate; Glycerol 3-phosphate; Hydrogen Ion; Lauroyl-CoA; LysoPA(12:0/0:0); NAD; NADH; PG(16:0/16:0); Phosphate; Pyrophosphate; Water

Reactions among these elements
1. Dihydroxyacetone phosphate + NADH => Glycerol 3-phosphate + NAD; catalyst: Glycerol-3-phosphate dehydrogenase [NAD(+)], cytoplasmic (GPD1)
2. Lauroyl-CoA + Glycerol 3-phosphate => Coenzyme A + LysoPA(12:0/0:0); catalyst: Glycerol-3-phosphate acyltransferase (GPAM), glycerol-3-phosphate acyltransferase

References
PMID 16678169, PMID 21173190, PMID 22409430, PMID 16460752, PMID 24549054, PMID 7772607, PMID 14702039, PMID 17974005